Transport in Fusobacterium nucleatum subsp. nucleatum ChDC F316
Subsystem of 1307428.4 (emmamglass/Bacterial_Pathogens_GENRE_Database), a genome-scale metabolic model of Fusobacterium nucleatum subsp. nucleatum ChDC F316. It holds 40 reactions.
The model file names no subsystems; reactions are grouped by the subsystem or pathway that their identifiers have in BiGG, VMH, KEGG or MetaCyc, so a group may be only a fragment of its pathway.

1. electrogenic potassium:proton antiport
   2 H+ [extracellular] + K+ [extracellular] <=> K+ [cytosol] + 2 H+ [cytosol]

2. 3Mop Reversible Trasport
   3MOP [extracellular] <=> 3MOP [cytosol]

3. Transport of dethiobiotin, mitochondrial
   Dethiobiotin [extracellular] <=> Dethiobiotin [cytosol]

4. Squalene-2,3-epoxide endoplamic reticular transport
   Squalene 2,3-oxide [extracellular] <=> Squalene 2,3-oxide [cytosol]

5. Light_rxn_2
   3 Phosphate [extracellular] + 3 ADP [cytosol] + 14 H+ [extracellular] <=> 3 H2O [cytosol] + 3 ATP [cytosol] + 11 H+ [cytosol]

6. Tetrathionate Reductase
   Tetrathionate [extracellular] + methymenaquinol 7 [extracellular] <=> methylmenaquinone 7 [cytosol] + 2 H2S2O3 [cytosol]

7. Co(III) Reductase: S. oneidensis
   2 Co3+ [extracellular] + methymenaquinol 7 [extracellular] <=> 2 H+ [cytosol] + 2 Co2+ [cytosol] + methylmenaquinone 7 [cytosol]

8. cobalt (Co+2) transport via diffusion (extracellular to periplasm)
   Co2+ [extracellular] <=> Co2+ [cytosol]

9. Fe (III) Reductase (methylmenaquinone 7: 2H per 2 e-)
   2 fe3 [extracellular] + methymenaquinol 7 [extracellular] <=> 2 H+ [cytosol] + 2 Fe2+ [cytosol] + methylmenaquinone 7 [cytosol]

10. Manganese oxide reductase
   2 H+ [extracellular] + methymenaquinol 7 [extracellular] + Manganese(IV) oxide [extracellular] <=> 2 H2O [cytosol] + Mn2+ [cytosol] + methylmenaquinone 7 [cytosol]

11. manganese transport in via permease (no H+)
   Mn2+ [extracellular] <=> Mn2+ [cytosol]

12. Cotransport of L-leucine and H+
   2 L-Leucine [extracellular] + 2 H+ [extracellular] <=> 2 H+ [cytosol] + 2 L-Leucine [cytosol]

13. calcium / sodium antiporter (1:1)
   Ca2+ [extracellular] + Na+ [extracellular] <=> Ca2+ [cytosol] + Na+ [cytosol]

14. -
   CoproporphyrinogenIII [extracellular] <=> CoproporphyrinogenIII [cytosol]

15. ADP:ATP exchange
   Phosphate [extracellular] <=> ATP [cytosol] + ADP [cytosol] + Phosphate [cytosol]

16. Nadh Transport, Glyoxysome
   H+ [extracellular] <=> NADH [cytosol] + H+ [cytosol]

17. Chloride/Proton Antiport
   2 Cl- [extracellular] + H+ [extracellular] <=> H+ [cytosol] + 2 Cl- [cytosol]

18. TRANS-RXN0-462.cp
   Toxopyrimidine [extracellular] <=> Toxopyrimidine [cytosol]

19. Mitochondrial thiamine pyrophosphate carrier 1
   TPP [extracellular] <=> TPP [cytosol]

20. Adenosylcobalimin transport via ton system (extermal)
   Calomide [extracellular] + H+ [extracellular] <=> H+ [cytosol] + Calomide [cytosol]

21. magnesium (Mg+2) transport in/out via proton antiport (periplasm)
   2 H+ [extracellular] + Mg [extracellular] <=> 2 H+ [cytosol] + Mg [cytosol]

22. tryptophan uptake
   L-Tryptophan [extracellular] <=> L-Tryptophan [cytosol]

23. aspartate-glutamate peroxisomal shuttle
   L-Glutamate [extracellular] + L-Aspartate [extracellular] <=> L-Glutamate [cytosol] + L-Aspartate [cytosol]

24. -
   L-Glutamate [extracellular] + L-Proline [extracellular] <=> L-Glutamate [cytosol] + L-Proline [cytosol]

25. L-Lysine Transport Out Via Proton Antiport Reversible
   L-Lysine [extracellular] + H+ [extracellular] <=> L-Lysine [cytosol] + H+ [cytosol]

26. Trans-Rxnbwi-115637.Ce.Maizeexp.Tyr_Tyr, EC 2.A.3.1.-
   L-Tyrosine [extracellular] + H+ [extracellular] <=> H+ [cytosol] + L-Tyrosine [cytosol]

27. D-Glucose Transport Via Pep:Pyr Pts
   D-Glucose [extracellular] + Phosphoenolpyruvate [cytosol] => Pyruvate [cytosol] + D-glucose-6-phosphate [cytosol]

28. L-isoleucine transport via diffusion (extracellular to periplasm)
   L-Isoleucine [extracellular] <=> L-Isoleucine [cytosol]

29. Cotransport of L-methionine and H+
   2 L-Methionine [extracellular] + 2 H+ [extracellular] <=> 2 L-Methionine [cytosol] + 2 H+ [cytosol]

30. Trans-Rxnbwi-115362.Ce.Maizeexp.Asn_Asn
   L-Asparagine [extracellular] <=> L-Asparagine [cytosol]

31. Cotransport of L-glycine and H+
   2 Glycine [extracellular] + 2 H+ [extracellular] <=> 2 Glycine [cytosol] + 2 H+ [cytosol]

32. Cotransport of L-phenylalanine and H+
   2 L-Phenylalanine [extracellular] + 2 H+ [extracellular] <=> 2 L-Phenylalanine [cytosol] + 2 H+ [cytosol]

33. sodium independent glutamine/arginine exchange
   L-Arginine [extracellular] + L-Glutamine [extracellular] <=> L-Arginine [cytosol] + L-Glutamine [cytosol]

34. Cotransport of L-histidine and H+
   2 H+ [extracellular] + 2 L-Histidine [extracellular] <=> 2 H+ [cytosol] + 2 L-Histidine [cytosol]

35. Cotransport of L-serine and H+
   2 L-Serine [extracellular] + 2 H+ [extracellular] <=> 2 L-Serine [cytosol] + 2 H+ [cytosol]

36. Cotransport of L-cysteine and H+
   2 H+ [extracellular] + 2 L-Cysteine [extracellular] <=> 2 H+ [cytosol] + 2 L-Cysteine [cytosol]

37. Cotransport of L-alanine and H+
   2 L-Alanine [extracellular] + 2 H+ [extracellular] <=> 2 L-Alanine [cytosol] + 2 H+ [cytosol]

38. Nitrogen exchange, diffusion
   N2 [extracellular] <=> N2 [cytosol]

39. Trans-Rxnbwi-115637.Ce.Maizeexp.Thr_Thr
   H+ [extracellular] + L-Threonine [extracellular] <=> H+ [cytosol] + L-Threonine [cytosol]

40. Trans-Rxnbwi-115362.Ce.Maizeexp.Val_Val
   L-Valine [extracellular] <=> L-Valine [cytosol]